Cardiolipin Biosynthesis CL(18:0/16:1(9Z)/18:2(9Z,12Z)/18:2(9Z,12Z)) (SMP0093465, PW094486)

Organism: Rattus norvegicus
Category: Metabolite Pathway / Metabolic

Steps:
1. NADH + Dihydroxyacetone phosphate + Hydrogen Ion => NAD + Glycerol 3-phosphate; catalysed by Glycerol-3-phosphate dehydrogenase [NAD(+)], cytoplasmic (Gpd1l)
2. Stearoyl-CoA + Glycerol 3-phosphate => Coenzyme A + LPA(18:0/0:0); catalysed by Glycerol-3-phosphate acyltransferase 2, mitochondrial (Gpat2)
3. LPA(18:0/0:0) + Palmitoleyl-CoA => Coenzyme A + PA(18:0/16:1(9Z)); catalysed by 1-acylglycerol-3-phosphate O-acyltransferase 1
4. Transport: PA(18:0/16:1(9Z)) [Mitochondrial Outer Membrane] => PA(18:0/16:1(9Z)) [Mitochondrial Inner Membrane]
5. Cytidine triphosphate + PA(18:0/16:1(9Z)) => Pyrophosphate + CDP-DG(18:0/16:1(9Z)); catalysed by Phosphatidate cytidylyltransferase (Cds2); EC 2.7.7.41
6. CDP-DG(18:0/16:1(9Z)) + Glycerol 3-phosphate => Cytidine monophosphate + PGP(18:0/16:1(9Z)); catalysed by CDP-diacylglycerol--glycerol-3-phosphate 3-phosphatidyltransferase (Pgs1); EC 2.7.8.5
7. Water + PGP(18:0/16:1(9Z)) => PG(18:0/16:1(9Z)) + Phosphate; catalysed by Phosphatidylglycerophosphatase and protein-tyrosine phosphatase 1 (Ptpmt1)
8. CDP-DG(18:2(9Z,12Z)/18:2(9Z,12Z)) + PG(18:0/16:1(9Z)) => Cytidine monophosphate + CL(18:0/16:1(9Z)/18:2(9Z,12Z)/18:2(9Z,12Z)); catalysed by Cardiolipin synthase (CMP-forming) (Crls1)

Linked pathways:
Glycolysis via Dihydroxyacetone phosphate

Proteins:
Phosphatidate cytidylyltransferase (Cds2, G3V8W2); Phosphatidylglycerophosphatase and protein-tyrosine phosphatase 1 (Ptpmt1, G3V7B6); CDP-diacylglycerol--glycerol-3-phosphate 3-phosphatidyltransferase (Pgs1, D4A5W8); Cardiolipin synthase (CMP-forming) (Crls1, Q5U2V5); Glycerol-3-phosphate dehydrogenase [NAD(+)] (Gpd1l, D3ZAP9); Glycerol-3-phosphate acyltransferase 2, mitochondrial (Gpat2, D3ZI76); 1-acylglycerol-3-phosphate O-acyltransferase 1

Metabolites:
CDP-DG(18:0/16:1(9Z)); CDP-DG(18:2(9Z,12Z)/18:2(9Z,12Z)); CL(18:0/16:1(9Z)/18:2(9Z,12Z)/18:2(9Z,12Z)); Coenzyme A; Cytidine monophosphate; Cytidine triphosphate; Dihydroxyacetone phosphate; Glycerol 3-phosphate; Hydrogen Ion; LPA(18:0/0:0); NAD; NADH; PA(18:0/16:1(9Z)); PG(18:0/16:1(9Z)); PGP(18:0/16:1(9Z)); Palmitoleyl-CoA; Phosphate; Pyrophosphate; Stearoyl-CoA; Water

Description:
Cardiolipin (CL) is an important component of the inner mitochondrial membrane where it constitutes about 20% of the total lipid composition. It is essential for the optimal function of numerous enzymes that are involved in mitochondrial energy metabolism (Wikipedia). Cardiolipin biosynthesis occurs mainly in the mitochondria, but there also exists an alternative synthesis route for CDP-diacylglycerol that takes place in the endoplasmic reticulum. This second route may supplement this pathway. All membrane-localized enzymes are coloured dark green in the image. First, dihydroxyacetone phosphate (or glycerone phosphate) from glycolysis is used by the cytosolic enzyme glycerol-3-phosphate dehydrogenase [NAD(+)] to synthesize sn-glycerol 3-phosphate. Second, the mitochondrial outer membrane enzyme glycerol-3-phosphate acyltransferase esterifies an acyl-group to the sn-1 position of sn-glycerol 3-phosphate to form 1-acyl-sn-glycerol 3-phosphate (lysophosphatidic acid or LPA). Third, the enzyme 1-acyl-sn-glycerol-3-phosphate acyltransferase converts LPA into phosphatidic acid (PA or 1,2-diacyl-sn-glycerol 3-phosphate) by esterifying an acyl-group to the sn-2 position of the glycerol backbone. PA is then transferred to the inner mitochondrial membrane to continue cardiolipin synthesis. Fourth, magnesium-dependent phosphatidate cytidylyltransferase catalyzes the conversion of PA into CDP-diacylglycerol. Fifth, CDP-diacylglycerol--glycerol-3-phosphate 3-phosphatidyltransferase synthesizes phosphatidylglycerophosphate (PGP). Sixth, phosphatidylglycerophosphatase and protein-tyrosine phosphatase dephosphorylates PGP to form phosphatidylglycerol (PG). Last, cardiolipin synthase catalyzes the synthesis of cardiolipin by transferring a phosphatidyl group from a second CDP-diacylglycerol to PG. It requires a divalent metal cation cofactor.

References:
PMID 15057822, PMID 22673903, PMID 15489334, PMID 15632090